A KEGG organism pathway
Organism: Agrobacterium pusense CFBP5875 (Prokaryotes > Bacteria > Alphaproteobacteria > Agrobacterium)
Projected from a reference pathway through KEGG orthologs, so not all of it need apply to this organism.

[Reaction sequence 1]
1. D-Fructose 6-phosphate => D-Glucosamine 6-phosphate. L-Glutamine + D-Fructose 6-phosphate <=> L-Glutamate + D-Glucosamine 6-phosphate (R00768, EC 2.6.1.16). Catalysed by glutamine---fructose-6-phosphate transaminase (isomerizing): glmS (CFBP5875_07535), CFBP5875_11455.
2. D-Glucosamine 6-phosphate => alpha-D-Glucosamine 1-phosphate. alpha-D-Glucosamine 1-phosphate <=> D-Glucosamine 6-phosphate (R02060, EC 5.4.2.10). Catalysed by phosphoglucosamine mutase: CFBP5875_17145.
3. alpha-D-Glucosamine 1-phosphate => N-Acetyl-alpha-D-glucosamine 1-phosphate. Acetyl-CoA + alpha-D-Glucosamine 1-phosphate <=> CoA + N-Acetyl-alpha-D-glucosamine 1-phosphate (R05332, EC 2.3.1.157). Catalysed by bifunctional UDP-N-acetylglucosamine pyrophosphorylase / glucosamine-1-phosphate N-acetyltransferase: glmU (CFBP5875_07540).
4. N-Acetyl-alpha-D-glucosamine 1-phosphate => UDP-N-acetyl-alpha-D-glucosamine. UTP + N-Acetyl-alpha-D-glucosamine 1-phosphate <=> Diphosphate + UDP-N-acetyl-alpha-D-glucosamine (R00416, EC 2.7.7.23). Catalysed by bifunctional UDP-N-acetylglucosamine pyrophosphorylase / glucosamine-1-phosphate N-acetyltransferase: glmU.
5. UDP-N-acetyl-alpha-D-glucosamine => UDP-N-acetyl-3-(1-carboxyvinyl)-D-glucosamine. Phosphoenolpyruvate + UDP-N-acetyl-alpha-D-glucosamine <=> UDP-N-acetyl-3-(1-carboxyvinyl)-D-glucosamine + Orthophosphate (R00660, EC 2.5.1.7). Catalysed by UDP-N-acetylglucosamine 1-carboxyvinyltransferase: murA (CFBP5875_00900).
6. UDP-N-acetyl-3-(1-carboxyvinyl)-D-glucosamine => UDP-N-acetylmuramate. UDP-N-acetylmuramate + NAD+ <=> UDP-N-acetyl-3-(1-carboxyvinyl)-D-glucosamine + NADH + H+ (R03191, EC 1.3.1.98). Catalysed by UDP-N-acetylmuramate dehydrogenase: murB (CFBP5875_08900). Alternatively: UDP-N-acetylmuramate + NADP+ <=> UDP-N-acetyl-3-(1-carboxyvinyl)-D-glucosamine + NADPH + H+ (R03192, EC 1.3.1.98). Catalysed by UDP-N-acetylmuramate dehydrogenase: murB.

[Reaction sequence 2]
1. D-Fructose 6-phosphate <=> D-Mannose 6-phosphate. D-Mannose 6-phosphate <=> D-Fructose 6-phosphate (R00772, EC 5.3.1.8). Catalysed by mannose-1-phosphate guanylyltransferase / mannose-6-phosphate isomerase: CFBP5875_21235; mannose-6-phosphate isomerase: CFBP5875_21490.
2. D-Mannose 6-phosphate <=> D-Mannose 1-phosphate (R01818, EC 5.4.2.8). Catalysed by phosphomannomutase: CFBP5875_10235.
3. D-Mannose 1-phosphate => GDP-mannose. GTP + D-Mannose 1-phosphate <=> Diphosphate + GDP-mannose (R00885, EC 2.7.7.13). Catalysed by mannose-1-phosphate guanylyltransferase / mannose-6-phosphate isomerase: CFBP5875_21235.
4. GDP-mannose => GDP-4-dehydro-6-deoxy-D-mannose. GDP-mannose <=> GDP-4-dehydro-6-deoxy-D-mannose + H2O (R00888, EC 4.2.1.47). Catalysed by GDPmannose 4,6-dehydratase: gmd (CFBP5875_22115).
5. GDP-4-dehydro-6-deoxy-D-mannose => GDP-4-amino-4,6-dideoxy-alpha-D-mannose. GDP-4-amino-4,6-dideoxy-alpha-D-mannose + 2-Oxoglutarate <=> GDP-4-dehydro-6-deoxy-D-mannose + L-Glutamate (R10460, EC 2.6.1.102). Catalysed by perosamine synthetase: CFBP5875_22110.

[Reaction sequence 3]
1. alpha-D-Glucose => alpha-D-Glucose 6-phosphate. ATP + alpha-D-Glucose <=> ADP + alpha-D-Glucose 6-phosphate (R01786, EC 2.7.1.2). Catalysed by glucokinase: CFBP5875_13490.
2. alpha-D-Glucose 6-phosphate => D-Glucose 1-phosphate. D-Glucose 1-phosphate <=> alpha-D-Glucose 6-phosphate (R00959, EC 5.4.2.2). Catalysed by phosphoglucomutase: CFBP5875_19875.
3. D-Glucose 1-phosphate => UDP-glucose. UTP + D-Glucose 1-phosphate <=> Diphosphate + UDP-glucose (R00289, EC 2.7.7.9). Catalysed by UTP--glucose-1-phosphate uridylyltransferase: galU (CFBP5875_17495), CFBP5875_19755.

[Reaction sequence 4]
1. UDP-glucose => UDP-glucuronate. UDP-glucose + H2O + 2 NAD+ <=> UDP-glucuronate + 2 NADH + 2 H+ (R00286, EC 1.1.1.22). Catalysed by UDPglucose 6-dehydrogenase: CFBP5875_20250.
2. UDP-glucuronate => UDP-D-xylose. UDP-glucuronate <=> UDP-D-xylose + CO2 (R01384, EC 4.1.1.35). Catalysed by UDP-glucuronate decarboxylase: CFBP5875_21465.
3. UDP-D-xylose <=> UDP-L-arabinose. UDP-L-arabinose <=> UDP-D-xylose (R01473, EC 5.1.3.5). Catalysed by UDP-arabinose 4-epimerase: galE (CFBP5875_21470).

[Reaction sequence 5 (genes listed for only part of it)]
1. D-Ribulose 5-phosphate => D-Arabinose 5-phosphate. D-Arabinose 5-phosphate <=> D-Ribulose 5-phosphate (R01530, EC 5.3.1.13). Catalysed by arabinose-5-phosphate isomerase: CFBP5875_17480.
2. D-Arabinose 5-phosphate => 3-Deoxy-D-manno-octulosonate 8-phosphate. 3-Deoxy-D-manno-octulosonate 8-phosphate + Orthophosphate <=> Phosphoenolpyruvate + D-Arabinose 5-phosphate + H2O (R03254, EC 2.5.1.55). Catalysed by 2-dehydro-3-deoxyphosphooctonate aldolase (KDO 8-P synthase): CFBP5875_05855.
3. 3-Deoxy-D-manno-octulosonate 8-phosphate => 3-Deoxy-D-manno-octulosonate. Reaction R03350. No gene is listed for this step.
4. 3-Deoxy-D-manno-octulosonate => CMP-3-deoxy-D-manno-octulosonate. CTP + 3-Deoxy-D-manno-octulosonate <=> Diphosphate + CMP-3-deoxy-D-manno-octulosonate (R03351, EC 2.7.7.38). Catalysed by 3-deoxy-manno-octulosonate cytidylyltransferase (CMP-KDO synthetase): CFBP5875_13085.

[Reaction sequence 6 (genes listed for only part of it)]
1. Sedoheptulose 7-phosphate => D-glycero-beta-D-manno-Heptose 7-phosphate. Reaction R05645. No gene is listed for this step.
2. D-glycero-beta-D-manno-Heptose 7-phosphate => D-glycero-beta-D-manno-Heptose 1,7-bisphosphate. ATP + D-glycero-beta-D-manno-Heptose 7-phosphate <=> ADP + D-glycero-beta-D-manno-Heptose 1,7-bisphosphate (R05646, EC 2.7.1.167). Catalysed by D-beta-D-heptose 7-phosphate kinase / D-beta-D-heptose 1-phosphate adenosyltransferase: rfaE1 (CFBP5875_22080).
3. D-glycero-beta-D-manno-Heptose 1,7-bisphosphate => D-glycero-beta-D-manno-Heptose 1-phosphate. Reaction R05647. No gene is listed for this step.
4. D-glycero-beta-D-manno-Heptose 1-phosphate => ADP-D-glycero-beta-D-manno-heptose. ATP + D-glycero-beta-D-manno-Heptose 1-phosphate <=> Diphosphate + ADP-D-glycero-beta-D-manno-heptose (R05644, EC 2.7.7.70). Catalysed by D-beta-D-heptose 7-phosphate kinase / D-beta-D-heptose 1-phosphate adenosyltransferase: rfaE1.
5. ADP-D-glycero-beta-D-manno-heptose <=> ADP-L-glycero-beta-D-manno-heptose (R05176, EC 5.1.3.20). Catalysed by ADP-L-glycero-D-manno-heptose 6-epimerase: rfaD (CFBP5875_22085).

[Reaction sequence 7 (genes listed for only part of it)]
1. 1,6-Anhydro-N-acetyl-beta-muramate => N-Acetylmuramic acid 6-phosphate. ATP + 1,6-Anhydro-N-acetyl-beta-muramate + H2O <=> ADP + N-Acetylmuramic acid 6-phosphate (R12755, EC 2.7.1.170). Catalysed by anhydro-N-acetylmuramic acid kinase: CFBP5875_07755.
2. N-Acetylmuramic acid 6-phosphate => N-Acetylmuramate. Reaction R11785. No gene is listed for this step.
3. N-Acetylmuramate => N-Acetylmuramic acid alpha-1-phosphate. N-Acetylmuramate + ATP <=> N-Acetylmuramic acid alpha-1-phosphate + ADP (R11024, EC 2.7.1.221). Catalysed by N-acetylmuramate 1-kinase: tsaE (CFBP5875_12720).
4. N-Acetylmuramic acid alpha-1-phosphate => UDP-N-acetylmuramate. N-Acetylmuramic acid alpha-1-phosphate + UTP <=> UDP-N-acetylmuramate + Diphosphate (R11025, EC 2.7.7.99). Catalysed by N-acetyl-alpha-D-muramate 1-phosphate uridylyltransferase: CFBP5875_12715.

[Further reactions]
UDP-N-acetyl-alpha-D-glucosamine => UDP-N-acetyl-2-amino-2-deoxy-D-glucuronate. UDP-N-acetyl-alpha-D-glucosamine + 2 NAD+ + H2O <=> UDP-N-acetyl-2-amino-2-deoxy-D-glucuronate + 2 NADH + 2 H+ (R00421, EC 1.1.1.136). Catalysed by UDP-N-acetyl-D-glucosamine dehydrogenase: CFBP5875_11330.
GDP-4-amino-4,6-dideoxy-alpha-D-mannose => GDP-4-acetamido-4,6-dideoxy-alpha-D-mannose. Acetyl-CoA + GDP-4-amino-4,6-dideoxy-alpha-D-mannose <=> CoA + GDP-4-acetamido-4,6-dideoxy-alpha-D-mannose (R10514, EC 2.3.1.227). Catalysed by GDP-perosamine N-acetyltransferase: CFBP5875_22120.
UDP-glucuronate <=> UDP-D-galacturonate (R01385, EC 5.1.3.6). Catalysed by UDP-glucuronate 4-epimerase: CFBP5875_20245.
UDP-glucose <=> UDP-alpha-D-galactose (R00291, EC 5.1.3.2). Catalysed by UDP-glucose 4-epimerase: galE (CFBP5875_00855), galE (CFBP5875_20325).
D-Glucose 1-phosphate => ADP-glucose. ATP + D-Glucose 1-phosphate <=> Diphosphate + ADP-glucose (R00948, EC 2.7.7.27). Catalysed by glucose-1-phosphate adenylyltransferase: glgC (CFBP5875_19885).
alpha-D-Glucose 6-phosphate <=> D-Fructose 6-phosphate (R13199, EC 5.3.1.9). Catalysed by glucose-6-phosphate isomerase: CFBP5875_00435.
N-Acetyl-D-glucosamine => N-Acetyl-alpha-D-glucosamine 1-phosphate. N-Acetyl-D-glucosamine + ATP <=> N-Acetyl-alpha-D-glucosamine 1-phosphate + ADP (R08968, EC 2.7.1.162, 2.7.1.-). Catalysed by N-acetylmuramate 1-kinase: tsaE.
D-Fructose => D-Fructose 6-phosphate. ATP + D-Fructose <=> ADP + D-Fructose 6-phosphate (R00760, EC 2.7.1.4). Catalysed by fructokinase: CFBP5875_00415.

The pathway described above: Biosynthesis of nucleotide sugars - Agrobacterium pusense CFBP5875
KEGG pathway rpus01250
Class: Pathway map

[Modules complete in this genome]
UDP-Glc biosynthesis, Glc => UDP-Glc (M00549)
UDP-GlcNAc biosynthesis, prokaryotes, Fru-6P => UDP-GlcNAc (M00909)
UDP-MurNAc biosynthesis, Fru-6P => UDP-MurNAc (M00995)
UDP-Xyl/L-Ara biosynthesis, UDP-Glc => UDP-Xyl => UDP-L-Ala (M00997)
UDP-GlcA/GalA biosynthesis, UDP-Glc => UDP-GlcA => UDP-GalA (M00999)
GDP-D-Rha4N biosynthesis, Fru-6P => GDP-D-Rha4N (M01006)
GDP-D-Rha4NAc biosynthesis, GDP-Man => GDP-D-Rha4N => GDP-D-Rha4NAc (M01020)
GDP-Man biosynthesis, Fru-6P => GDP-Man (M01000)
